BIFADO (epalanques/MSBHH): Thiamine Metabolism
Organism: an organism or community that the file does not name
8 reactions and 10 genes.

1. thiazole phosphate synthesis
   ATP_C10H16N5O13P3 + L-Tyrosine_C9H11NO3 + L-Cysteine_C3H7NO2S + 1-deoxy-D-xylulose 5-phosphate_C5H11O7P -> H+ + H2O_H2O + CO2_CO2 + Diphosphate_H4O7P2 + AMP_C10H14N5O7P + L-Alanine_C3H7NO2 + 4-Hydroxy-benzyl alcohol_C7H8O2 + 4-Methyl-5-(2-phosphoethyl)-thiazole_C6H10NO4PS  (cytosol)
   Genes: BIFADO_00267 and BIFADO_00269 and BIFADO_01300 and BIFADO_00269

2. Thiamin hydrolase
   H2O_H2O + Thiamin_C12H17N4OS <-> H+ + 4-Amino-5-hydroxymethyl-2-methylpyrimidine_C6H9N3O + 4-Methyl-5-(2-hydroxyethyl)-thiazole_C6H9NOS  (cytosol)
   Genes: BIFADO_00090 and BIFADO_01987

3. hydroxymethylpyrimidine kinase (ATP), EC 2.7.1.49
   ATP_C10H16N5O13P3 + 4-Amino-5-hydroxymethyl-2-methylpyrimidine_C6H9N3O -> ADP_C10H15N5O10P2 + H+ + 4-Amino-2-methyl-5-phosphomethylpyrimidine_C6H10N3O4P  (cytosol)
   Genes: BIFADO_02278

4. phosphomethylpyrimidine kinase, EC 2.7.4.7
   ATP_C10H16N5O13P3 + 4-Amino-2-methyl-5-phosphomethylpyrimidine_C6H10N3O4P -> ADP_C10H15N5O10P2 + 2-Methyl-4-amino-5-hydroxymethylpyrimidine diphosphate_C6H11N3O7P2  (cytosol)
   Genes: BIFADO_02278

5. hydroxyethylthiazole kinase, EC 2.7.1.50
   ATP_C10H16N5O13P3 + 4-Methyl-5-(2-hydroxyethyl)-thiazole_C6H9NOS -> ADP_C10H15N5O10P2 + H+ + 4-Methyl-5-(2-phosphoethyl)-thiazole_C6H10NO4PS  (cytosol)
   Genes: BIFADO_02276

6. 4-Amino-5-hydroxymethyl-2-methylpyrimidine abc
   ATP_C10H16N5O13P3 [cytosol] + H2O_H2O [cytosol] + 4-Amino-5-hydroxymethyl-2-methylpyrimidine_C6H9N3O [extraorganism] -> ADP_C10H15N5O10P2 [cytosol] + H+ [cytosol] + Phosphate_H3O4P [cytosol] + 4-Amino-5-hydroxymethyl-2-methylpyrimidine_C6H9N3O [cytosol]
   Genes: BIFADO_02285 and BIFADO_02286

7. Thiamine pyrophosphokinase
   ATP_C10H16N5O13P3 + Thiamin_C12H17N4OS -> AMP_C10H14N5O7P + Thiamin Diphosphate_C12H18N4O7P2S  (cytosol)
   Genes: BIFADO_02177

8. Thiamine pyrophosphokinase
   ATP_C10H16N5O13P3 + Thiamin Diphosphate_C12H18N4O7P2S -> ADP_C10H15N5O10P2 + Thiamin Triphosphate_C12H19N4O10P3S  (cytosol)
   Genes: BIFADO_02177

Genes: BIFADO_02278, BIFADO_00267, BIFADO_00269, BIFADO_01300, BIFADO_02276, BIFADO_02177, BIFADO_00090, BIFADO_01987, BIFADO_02285, BIFADO_02286